One subsystem of The Consensus Genome-Scale Metabolic Model of Yeast (SystemsBioinformatics/pub-data), a genome-scale metabolic model of Saccharomyces cerevisiae S288C: 18 reactions and 17 genes.

1. phosphatidylinositol 3-kinase (1-16:0, 2-16:1), vacuolar membrane, EC 2.7.1.137, 2.7.11.1
   H+ + 1-phosphatidyl-1D-myo-inositol (1-16:0, 2-16:1) + ATP => ADP + 1-phosphatidyl-1D-myo-inositol 3-phosphate (1-16:0, 2-16:1)  (vacuolar membrane)
   Genes: VPS15 and VPS34
   Note: NOTES: model.S(1658,1536) curated (PR #222)

2. PI 3-P 5-kinase (1-16:0, 2-16:1), vacuolar membrane, EC 2.7.1.150
   H+ + ATP + 1-phosphatidyl-1D-myo-inositol 3-phosphate (1-16:0, 2-16:1) => ADP + 1-phosphatidyl-1D-myo-inositol 3,5-bisphosphate (1-16:0, 2-16:1)  (vacuolar membrane)
   Genes: FAB1
   Note: NOTES: model.S(1658,1560) curated (PR #222)

3. phosphatidylinositol 3-kinase (1-16:1, 2-16:1), vacuolar membrane, EC 2.7.1.137, 2.7.11.1
   H+ + ATP + 1-phosphatidyl-1D-myo-inositol (1-16:1, 2-16:1) => ADP + 1-phosphatidyl-1D-myo-inositol 3-phosphate (1-16:1, 2-16:1)  (vacuolar membrane)
   Genes: VPS15 and VPS34
   Note: NOTES: model.S(1658,1537) curated (PR #222)

4. PI 3-P 5-kinase (1-16:1, 2-16:1), vacuolar membrane, EC 2.7.1.150
   H+ + ATP + 1-phosphatidyl-1D-myo-inositol 3-phosphate (1-16:1, 2-16:1) => ADP + 1-phosphatidyl-1D-myo-inositol 3,5-bisphosphate (1-16:1, 2-16:1)  (vacuolar membrane)
   Genes: FAB1
   Note: NOTES: model.S(1658,1561) curated (PR #222)

5. phosphatidylinositol 3-kinase (1-18:0, 2-16:1), vacuolar membrane, EC 2.7.1.137, 2.7.11.1
   H+ + ATP + 1-phosphatidyl-1D-myo-inositol (1-18:0, 2-16:1) => ADP + 1-phosphatidyl-1D-myo-inositol 3-phosphate (1-18:0, 2-16:1)  (vacuolar membrane)
   Genes: VPS15 and VPS34
   Note: NOTES: model.S(1658,1538) curated (PR #222)

6. PI 3-P 5-kinase (1-18:0, 2-16:1), vacuolar membrane, EC 2.7.1.150
   H+ + ATP + 1-phosphatidyl-1D-myo-inositol 3-phosphate (1-18:0, 2-16:1) => ADP + 1-phosphatidyl-1D-myo-inositol 3,5-bisphosphate (1-18:0, 2-16:1)  (vacuolar membrane)
   Genes: FAB1
   Note: NOTES: model.S(1658,1562) curated (PR #222)

7. phosphatidylinositol 3-kinase (1-18:1, 2-16:1), vacuolar membrane, EC 2.7.1.137, 2.7.11.1
   H+ + ATP + 1-phosphatidyl-1D-myo-inositol (1-18:1, 2-16:1) => ADP + 1-phosphatidyl-1D-myo-inositol 3-phosphate (1-18:1, 2-16:1)  (vacuolar membrane)
   Genes: VPS15 and VPS34
   Note: NOTES: model.S(1658,1539) curated (PR #222)

8. PI 3-P 5-kinase (1-18:1, 2-16:1), vacuolar membrane, EC 2.7.1.150
   H+ + ATP + 1-phosphatidyl-1D-myo-inositol 3-phosphate (1-18:1, 2-16:1) => ADP + 1-phosphatidyl-1D-myo-inositol 3,5-bisphosphate (1-18:1, 2-16:1)  (vacuolar membrane)
   Genes: FAB1
   Note: NOTES: model.S(1658,1563) curated (PR #222)

9. phosphatidylinositol 3-kinase (1-16:0, 2-18:1), vacuolar membrane, EC 2.7.1.137, 2.7.11.1
   H+ + ATP + 1-phosphatidyl-1D-myo-inositol (1-16:0, 2-18:1) => ADP + 1-phosphatidyl-1D-myo-inositol 3-phosphate (1-16:0, 2-18:1)  (vacuolar membrane)
   Genes: VPS15 and VPS34
   Note: NOTES: model.S(1658,1540) curated (PR #222)

10. PI 3-P 5-kinase (1-16:0, 2-18:1), vacuolar membrane, EC 2.7.1.150
   H+ + ATP + 1-phosphatidyl-1D-myo-inositol 3-phosphate (1-16:0, 2-18:1) => ADP + 1-phosphatidyl-1D-myo-inositol 3,5-bisphosphate (1-16:0, 2-18:1)  (vacuolar membrane)
   Genes: FAB1
   Note: NOTES: model.S(1658,1564) curated (PR #222)

11. phosphatidylinositol 3-kinase (1-16:1, 2-18:1), vacuolar membrane, EC 2.7.1.137, 2.7.11.1
   H+ + ATP + 1-phosphatidyl-1D-myo-inositol (1-16:1, 2-18:1) => ADP + 1-phosphatidyl-1D-myo-inositol 3-phosphate (1-16:1, 2-18:1)  (vacuolar membrane)
   Genes: VPS15 and VPS34
   Note: NOTES: model.S(1658,1541) curated (PR #222)

12. PI 3-P 5-kinase (1-16:1, 2-18:1), vacuolar membrane, EC 2.7.1.150
   H+ + ATP + 1-phosphatidyl-1D-myo-inositol 3-phosphate (1-16:1, 2-18:1) => ADP + 1-phosphatidyl-1D-myo-inositol 3,5-bisphosphate (1-16:1, 2-18:1)  (vacuolar membrane)
   Genes: FAB1
   Note: NOTES: model.S(1658,1565) curated (PR #222)

13. phosphatidylinositol 3-kinase (1-18:0, 2-18:1), vacuolar membrane, EC 2.7.1.137, 2.7.11.1
   H+ + ATP + 1-phosphatidyl-1D-myo-inositol (1-18:0, 2-18:1) => ADP + 1-phosphatidyl-1D-myo-inositol 3-phosphate (1-18:0, 2-18:1)  (vacuolar membrane)
   Genes: VPS15 and VPS34
   Note: NOTES: model.S(1658,1542) curated (PR #222)

14. PI 3-P 5-kinase (1-18:0, 2-18:1), vacuolar membrane, EC 2.7.1.150
   H+ + ATP + 1-phosphatidyl-1D-myo-inositol 3-phosphate (1-18:0, 2-18:1) => ADP + 1-phosphatidyl-1D-myo-inositol 3,5-bisphosphate (1-18:0, 2-18:1)  (vacuolar membrane)
   Genes: FAB1
   Note: NOTES: model.S(1658,1566) curated (PR #222)

15. phosphatidylinositol 3-kinase (1-18:1, 2-18:1), vacuolar membrane, EC 2.7.1.137, 2.7.11.1
   H+ + ATP + 1-phosphatidyl-1D-myo-inositol (1-18:1, 2-18:1) => ADP + 1-phosphatidyl-1D-myo-inositol 3-phosphate (1-18:1, 2-18:1)  (vacuolar membrane)
   Genes: VPS15 and VPS34
   Note: NOTES: model.S(1658,1543) curated (PR #222)

16. PI 3-P 5-kinase (1-18:1, 2-18:1), vacuolar membrane, EC 2.7.1.150
   H+ + ATP + 1-phosphatidyl-1D-myo-inositol 3-phosphate (1-18:1, 2-18:1) => ADP + 1-phosphatidyl-1D-myo-inositol 3,5-bisphosphate (1-18:1, 2-18:1)  (vacuolar membrane)
   Genes: FAB1
   Note: NOTES: model.S(1658,1567) curated (PR #222)

17. V-ATPase, Golgi, EC 3.1.-.-, 3.6.3.14
   ATP [cytoplasm] + H+ [cytoplasm] + H2O [cytoplasm] => ADP [cytoplasm] + 2 H+ [Golgi] + phosphate [cytoplasm]
   Genes: VMA2 and VMA1 and VMA3 and VMA8 and VMA7 and VMA16 and VMA10 and VMA5 and VMA6 and STV1 and VMA4 and VMA11 and VMA13

18. V-ATPase, vacuole, EC 3.1.-.-, 3.6.3.14
   ATP [cytoplasm] + H+ [cytoplasm] + H2O [cytoplasm] => ADP [cytoplasm] + 2 H+ [vacuole] + phosphate [cytoplasm]
   Genes: VMA2 and VMA1 and VMA3 and VMA8 and VMA7 and VMA16 and VMA10 and VMA5 and VMA6 and VPH1 and VMA4 and VMA11 and VMA13

Subsystem: Phagosome